AGORA 1.03 Anaerostipes sp. 3_2_56FAA: beta-Alanine metabolism
Organism: Anaerostipes sp. 3_2_56FAA
3 reactions and 3 genes.

1. Aminobutyraldehyde Dehydrogenase, EC 1.2.1.-, 1.2.1.19, 1.2.1.3
   4-Aminobutanal + H2O + NAD+ -> 4-Aminobutanoate + 2 H+ + NADH  (cytosol)
   Genes: 665937.3.peg.1268 and 665937.3.peg.1269

2. 4-Aminobutyraldehyde:nad[c]+ oxidoreductase
   4-Aminobutanal + H2O + NADP+ <-> 4-Aminobutanoate + 2 H+ + NADPH  (cytosol)
   Genes: 665937.3.peg.1268 and 665937.3.peg.1269

3. Aspartate 1-Decarboxylase, EC 4.1.1.11, 4.1.1.15
   L-aspartate(1-) + H+ -> beta-alanine + CO2  (cytosol)
   Genes: 665937.3.peg.1869

Genes: 665937.3.peg.1268, 665937.3.peg.1269, 665937.3.peg.1869